Staphylococcus_aureus_RF122_SEED_model (yw595/SEED): Pyruvate metabolism II: acetyl-CoA, acetogenesis from pyruvate
Organism: Staphylococcus aureus RF122
7 reactions and 11 genes.

1. Acetaldehyde:NAD+ oxidoreductase, EC 1.2.1.5
   H2O + NAD + Acetaldehyde <=> NADH + Acetate + 2 H+  (cytosol)
   Genes: (peg.1799) or (peg.1945)

2. Pyruvate:ferricytochrome-b1 oxidoreductase, EC 1.2.2.2
   H2O + Pyruvate + Ferricytochrome b1 <=> CO2 + Acetate + 2 H+ + Ferrocytochrome b1  (cytosol)
   Genes: peg.2344

3. Acetyl phosphate phosphohydrolase, EC 3.6.1.7
   H2O + Acetylphosphate => Phosphate + Acetate + 2 H+  (cytosol)
   Genes: peg.693

4. acetyl-CoA:enzyme N6-(dihydrolipoyl)lysine S-acetyltransferase, EC 2.3.1.12
   Acetyl-CoA + Dihydrolipoamide <=> CoA + S-Acetyldihydrolipoamide  (cytosol)
   Genes: peg.1098 and peg.1099 and peg.1098 and peg.1099 and peg.1100 and peg.1098 and peg.1099 and peg.1100 and peg.1101 and peg.1098

5. 2-(alpha-Hydroxyethyl)thiamine diphosphate:lipoamide, EC 1.2.4.1
   Lipoamide + 2-Hydroxyethyl-ThPP <=> TPP + S-Acetyldihydrolipoamide  (cytosol)
   Genes: peg.1098 and peg.1099 and peg.1098 and peg.1099 and peg.1100 and peg.1098 and peg.1099 and peg.1100 and peg.1101 and peg.1098

6. pyruvate:thiamin diphosphate acetaldehydetransferase, EC 1.2.4.1
   Pyruvate + TPP + H+ => CO2 + 2-Hydroxyethyl-ThPP  (cytosol)
   Genes: peg.1879 and peg.1879 and peg.1880

7. rxn00544, EC 4.1.1.1
   TPP + Acetaldehyde <=> 2-Hydroxyethyl-ThPP  (cytosol)
   Genes: peg.245

Genes: peg.1879, peg.1880, peg.1098, peg.1099, peg.1100, peg.1101, peg.1799, peg.1945, peg.245, peg.2344, peg.693